# Nucleotide metabolism - Acropora millepora
KEGG pathway amil01232
Organism: Acropora millepora (Eukaryotes > Animals > other Eumetazoa > Cnidarians)
Projected from a reference pathway through KEGG orthologs, so not all of it need apply to this organism.
Class: Pathway map

Deoxyribonucleotide biosynthesis, ADP/GDP/CDP/UDP => dATP/dGTP/dCTP/dUTP (module M00053, complete in this genome):
Step 1: ADP => dADP. dADP + Thioredoxin disulfide + H2O <=> Thioredoxin + ADP (R02017, EC 1.17.4.1). Catalysed by ribonucleoside-diphosphate reductase subunit M1: 114955645; ribonucleoside-diphosphate reductase subunit M2: 114960385.
Step 2: dADP <=> dATP. ATP + dADP <=> ADP + dATP (R01137, EC 2.7.4.6). Catalysed by nucleoside-diphosphate kinase: 114953545, 114957918, 114960342; adenylate/nucleoside-diphosphate kinase: 114959684.
Step 3: New starting compound: GDP => dGDP. dGDP + Thioredoxin disulfide + H2O <=> GDP + Thioredoxin (R02019, EC 1.17.4.1). Catalysed by ribonucleoside-diphosphate reductase subunit M1: 114955645; ribonucleoside-diphosphate reductase subunit M2: 114960385.
Step 4: dGDP <=> dGTP. ATP + dGDP <=> ADP + dGTP (R01857, EC 2.7.4.6). Catalysed by nucleoside-diphosphate kinase: 114953545, 114957918, 114960342; adenylate/nucleoside-diphosphate kinase: 114959684.
Step 5: New starting compound: CDP => dCDP. dCDP + Thioredoxin disulfide + H2O <=> Thioredoxin + CDP (R02024, EC 1.17.4.1). Catalysed by ribonucleoside-diphosphate reductase subunit M1: 114955645; ribonucleoside-diphosphate reductase subunit M2: 114960385.
Step 6: dCDP <=> dCTP. ATP + dCDP <=> ADP + dCTP (R02326, EC 2.7.4.6). Catalysed by nucleoside-diphosphate kinase: 114953545, 114957918, 114960342; adenylate/nucleoside-diphosphate kinase: 114959684.
Step 7: New starting compound: UDP <=> dUDP. dUDP + Thioredoxin disulfide + H2O <=> Thioredoxin + UDP (R02018, EC 1.17.4.1). Catalysed by ribonucleoside-diphosphate reductase subunit M1: 114955645; ribonucleoside-diphosphate reductase subunit M2: 114960385.
Step 8: dUDP <=> dUTP. ATP + dUDP <=> ADP + dUTP (R02331, EC 2.7.4.6). Catalysed by nucleoside-diphosphate kinase: 114953545, 114957918, 114960342; adenylate/nucleoside-diphosphate kinase: 114959684.

Adenine ribonucleotide degradation, AMP => Urate (module M00958, complete in this genome):
Step 1: AMP => IMP. AMP + H2O <=> IMP + Ammonia (R00181, EC 3.5.4.6). Catalysed by AMP deaminase: 114969900, 122961625.
Step 2: IMP => Inosine. IMP + H2O <=> Inosine + Orthophosphate (R01126, EC 3.1.3.5). Catalysed by 5'-nucleotidase: 114955557, 114956311; 5'-nucleotidase: 114949936, 114953096.
Step 3: From the substrate of step 1: AMP => Adenosine. AMP + H2O <=> Adenosine + Orthophosphate (R00183, EC 3.1.3.5). Catalysed by 5'-nucleotidase: 114955557, 114956311; 5'-nucleotidase: 114949936, 114953096.
Step 4: Adenosine => Inosine. Adenosine + H2O <=> Inosine + Ammonia (R01560, EC 3.5.4.4). Catalysed by adenosine deaminase: 114970870; purine-nucleoside/S-methyl-5'-thioadenosine phosphorylase / adenosine deaminase: 114960329.
Step 5: Inosine <=> Hypoxanthine. Inosine + Orthophosphate <=> Hypoxanthine + alpha-D-Ribose 1-phosphate (R01863, EC 2.4.2.1). Catalysed by purine-nucleoside phosphorylase: 114962127; purine-nucleoside/S-methyl-5'-thioadenosine phosphorylase / adenosine deaminase: 114960329.
Step 6: Hypoxanthine => Xanthine. Hypoxanthine + NAD+ + H2O <=> Xanthine + NADH + H+ (R01768, EC 1.17.1.4). Catalysed by xanthine dehydrogenase/oxidase: 114963640, 114975650, 114975704. Alternatively: Hypoxanthine + Oxygen + H2O <=> Xanthine + Hydrogen peroxide (R01769, EC 1.17.3.2). Catalysed by xanthine dehydrogenase/oxidase: 114963640, 114975650, 114975704.
Step 7: Xanthine => Urate. Xanthine + NAD+ + H2O <=> Urate + NADH + H+ (R02103, EC 1.17.1.4). Catalysed by xanthine dehydrogenase/oxidase: 114963640, 114975650, 114975704. Alternatively: Xanthine + H2O + Oxygen <=> Urate + Hydrogen peroxide (R02107, EC 1.17.3.2). Catalysed by xanthine dehydrogenase/oxidase: 114963640, 114975650, 114975704.

Pyrimidine deoxyribonucleotide biosynthesis, UDP => dTTP (module M00938, complete in this genome):
Step 1: UDP <=> dUDP. Reaction R02018 (114955645, 114960385), as in step 7 of module M00053.
Step 2: dUDP <=> dUTP. Reaction R02331 (114953545, 114957918, 114960342, 114959684), as in step 8 of module M00053.
Step 3: dUTP => dUMP. dUTP + H2O <=> dUMP + Diphosphate (R02100, EC 3.6.1.23). Catalysed by dUTP diphosphatase: 114958836.
Step 4: dUMP => dTMP. dUMP + 5,10-Methylenetetrahydrofolate <=> Dihydrofolate + dTMP (R02101, EC 2.1.1.45). Catalysed by thymidylate synthase: 114953187.
Step 5: dTMP => dTDP. ATP + dTMP <=> ADP + dTDP (R02094, EC 2.7.4.9). Catalysed by dTMP kinase: 114956815.
Step 6: dTDP <=> dTTP. ATP + dTDP <=> ADP + dTTP (R02093, EC 2.7.4.6). Catalysed by nucleoside-diphosphate kinase: 114953545, 114957918, 114960342; adenylate/nucleoside-diphosphate kinase: 114959684.

Adenine ribonucleotide biosynthesis, IMP => ADP,ATP (module M00049, complete in this genome):
Step 1: IMP => N6-(1,2-Dicarboxyethyl)-AMP. GTP + IMP + L-Aspartate <=> GDP + Orthophosphate + N6-(1,2-Dicarboxyethyl)-AMP (R01135, EC 6.3.4.4). Catalysed by adenylosuccinate synthase: 114946789.
Step 2: N6-(1,2-Dicarboxyethyl)-AMP => AMP. N6-(1,2-Dicarboxyethyl)-AMP <=> Fumarate + AMP (R01083, EC 4.3.2.2). Catalysed by adenylosuccinate lyase: 114976675.
Step 3: AMP <=> ADP. ATP + AMP <=> 2 ADP (R00127, EC 2.7.4.3). Catalysed by adenylate kinase: 114947491, 114950996, 114968926; adenylate kinase: 114953834; adenylate/nucleoside-diphosphate kinase: 114959684. Alternatively: Nucleoside triphosphate + AMP <=> NDP + ADP (R00333, EC 2.7.4.10). Catalysed by nucleoside-triphosphate--adenylate kinase: 114971884.
Step 4: ADP <=> ATP. ATP + NDP <=> ADP + Nucleoside triphosphate (R00331, EC 2.7.4.6). Catalysed by nucleoside-diphosphate kinase: 114953545, 114957918, 114960342; adenylate/nucleoside-diphosphate kinase: 114959684.

Guanine ribonucleotide biosynthesis, IMP => GDP,GTP (module M00050, complete in this genome):
Step 1: IMP => Xanthosine 5'-phosphate. IMP + NAD+ + H2O <=> Xanthosine 5'-phosphate + NADH + H+ (R01130, EC 1.1.1.205). Catalysed by IMP dehydrogenase: 114959958, 114976024.
Step 2: Xanthosine 5'-phosphate => GMP. ATP + Xanthosine 5'-phosphate + Ammonia <=> AMP + Diphosphate + GMP (R01230, EC 6.3.5.2). Catalysed by GMP synthase (glutamine-hydrolysing): 114967504. Alternatively: ATP + Xanthosine 5'-phosphate + L-Glutamine + H2O <=> AMP + Diphosphate + GMP + L-Glutamate (R01231, EC 6.3.5.2). Catalysed by GMP synthase (glutamine-hydrolysing): 114967504.
Step 3: GMP <=> GDP. ATP + GMP <=> ADP + GDP (R00332, EC 2.7.4.8). Catalysed by guanylate kinase: 114966854, 122948470.
Step 4: GDP <=> GTP. ATP + GDP <=> ADP + GTP (R00330, EC 2.7.4.6). Catalysed by nucleoside-diphosphate kinase: 114953545, 114957918, 114960342; adenylate/nucleoside-diphosphate kinase: 114959684.

Pyrimidine ribonucleotide biosynthesis, UMP => UDP/UTP,CDP/CTP (module M00052, complete in this genome):
Step 1: UMP <=> UDP. ATP + UMP <=> ADP + UDP (R00158, EC 2.7.4.14). Catalysed by UMP-CMP kinase: 114948003.
Step 2: UDP <=> UTP. ATP + UDP <=> ADP + UTP (R00156, EC 2.7.4.6). Catalysed by nucleoside-diphosphate kinase: 114953545, 114957918, 114960342; adenylate/nucleoside-diphosphate kinase: 114959684.
Step 3: UTP => CTP. ATP + UTP + Ammonia <=> ADP + Orthophosphate + CTP (R00571, EC 6.3.4.2). Catalysed by CTP synthase: 114949904. Alternatively: ATP + UTP + L-Glutamine + H2O <=> ADP + Orthophosphate + CTP + L-Glutamate (R00573, EC 6.3.4.2). Catalysed by CTP synthase: 114949904.
Step 4: CTP <=> CDP. ATP + CDP <=> ADP + CTP (R00570, EC 2.7.4.6). Catalysed by nucleoside-diphosphate kinase: 114953545, 114957918, 114960342; adenylate/nucleoside-diphosphate kinase: 114959684.

Guanine ribonucleotide degradation, GMP => Urate (module M00959, complete in this genome):
Step 1: GMP => Guanosine. GMP + H2O <=> Guanosine + Orthophosphate (R01227, EC 3.1.3.5). Catalysed by 5'-nucleotidase: 114955557, 114956311; 5'-nucleotidase: 114949936, 114953096.
Step 2: Guanosine <=> Guanine. Guanosine + Orthophosphate <=> Guanine + alpha-D-Ribose 1-phosphate (R02147, EC 2.4.2.1). Catalysed by purine-nucleoside phosphorylase: 114962127; purine-nucleoside/S-methyl-5'-thioadenosine phosphorylase / adenosine deaminase: 114960329.
Step 3: Guanine => Xanthine. Guanine + H2O <=> Xanthine + Ammonia (R01676, EC 3.5.4.3). Catalysed by guanine deaminase: 114975929.
Step 4: Xanthine => Urate. Reaction R02103 (114963640, 114975650, 114975704), as in step 7 of module M00958. Alternatively: Reaction R02107 (114963640, 114975650, 114975704), as in step 7 of module M00958.

Further reactions:
ADP => AMP. ADP + H2O <=> AMP + Orthophosphate (R00122, EC 3.6.1.5). Catalysed by apyrase: 114969897, 114969898, 114976634.
Adenine <=> AMP. AMP + Diphosphate <=> Adenine + 5-Phospho-alpha-D-ribose 1-diphosphate (R00190, EC 2.4.2.7). Catalysed by adenine phosphoribosyltransferase: 114952660.
Hypoxanthine => IMP. IMP + Diphosphate <=> Hypoxanthine + 5-Phospho-alpha-D-ribose 1-diphosphate (R01132, EC 2.4.2.8). Catalysed by hypoxanthine phosphoribosyltransferase: 114971450.
GDP => GMP. GDP + H2O <=> GMP + Orthophosphate (R00328, EC 3.6.1.5, 3.6.1.6). Catalysed by apyrase: 114969897, 114969898, 114976634; ectonucleoside triphosphate diphosphohydrolase 5/6: 114957168; soluble calcium-activated nucleotidase 1: 114969551; ectonucleoside triphosphate diphosphohydrolase 4: 114961104.
GMP => IMP. IMP + Ammonia + NADP+ <=> GMP + NADPH + H+ (R01134, EC 1.7.1.7). Catalysed by GMP reductase: 114954176.
dGMP => Deoxyguanosine. dGMP + H2O <=> Deoxyguanosine + Orthophosphate (R01968, EC 3.1.3.5, 3.1.3.89). Catalysed by 5'-nucleotidase: 114955557, 114956311; 5'-deoxynucleotidase: 114951275, 122956968; 5'-nucleotidase: 114949936, 114953096.
Deoxyguanosine <=> Guanine. Deoxyguanosine + Orthophosphate <=> Guanine + 2-Deoxy-D-ribose 1-phosphate (R01969, EC 2.4.2.1). Catalysed by purine-nucleoside phosphorylase: 114962127.
Guanine => GMP. GMP + Diphosphate <=> Guanine + 5-Phospho-alpha-D-ribose 1-diphosphate (R01229, EC 2.4.2.8). Catalysed by hypoxanthine phosphoribosyltransferase: 114971450.
dGMP <=> dGDP. ATP + dGMP <=> ADP + dGDP (R02090, EC 2.7.4.8). Catalysed by guanylate kinase: 114966854, 122948470.
CDP => CMP. CDP + H2O <=> CMP + Orthophosphate (R00514, EC 3.6.1.5). Catalysed by apyrase: 114969897, 114969898, 114976634.
UMP => Uridine. UMP + H2O <=> Uridine + Orthophosphate (R00963, EC 3.1.3.5). Catalysed by 5'-nucleotidase: 114955557, 114956311; 5'-nucleotidase: 114949936, 114953096.
Uridine => UMP. ATP + Uridine <=> ADP + UMP (R00964, EC 2.7.1.48). Catalysed by uridine kinase: 114960338, 114974174, 122953665.
Uridine => UMP. GTP + Uridine <=> GDP + UMP (R00968, EC 2.7.1.48). Catalysed by uridine kinase: 114960338, 114974174, 122953665.
Uridine <=> Uracil. Uridine + Orthophosphate <=> Uracil + alpha-D-Ribose 1-phosphate (R01876, EC 2.4.2.3). Catalysed by uridine phosphorylase: 114955243.
CMP => Cytidine. CMP + H2O <=> Cytidine + Orthophosphate (R00511, EC 3.1.3.5, 3.1.3.91). Catalysed by 5'-nucleotidase: 114955557, 114956311; 5'-nucleotidase: 114949936, 114953096; 7-methylguanosine nucleotidase: 114973070.
Cytidine => CMP. ATP + Cytidine <=> ADP + CMP (R00513, EC 2.7.1.48). Catalysed by uridine kinase: 114960338, 114974174, 122953665.
CMP <=> CDP. ATP + CMP <=> ADP + CDP (R00512, EC 2.7.4.14). Catalysed by UMP-CMP kinase: 114948003.
Cytidine => CMP. GTP + Cytidine <=> GDP + CMP (R00517, EC 2.7.1.48). Catalysed by uridine kinase: 114960338, 114974174, 122953665.
Cytidine => Uridine. Cytidine + H2O <=> Uridine + Ammonia (R01878, EC 3.5.4.5). Catalysed by cytidine deaminase: 114948115, 114950981, 122958710.
dCTP => dCMP. dCTP + H2O <=> dCMP + Diphosphate (R01668, EC 3.6.1.12). Catalysed by dCTP diphosphatase: 114957627, 122957603.
dCMP => dUMP. dCMP + H2O <=> dUMP + Ammonia (R01663, EC 3.5.4.12). Catalysed by dCMP deaminase: 114964988.
dUMP => dUDP. ATP + dUMP <=> ADP + dUDP (R02098, EC 2.7.4.9). Catalysed by dTMP kinase: 114956815.
dUMP => Deoxyuridine. dUMP + H2O <=> Deoxyuridine + Orthophosphate (R02102, EC 3.1.3.5, 3.1.3.89). Catalysed by 5'-nucleotidase: 114955557, 114956311; 5'-deoxynucleotidase: 114951275, 122956968; 5'-nucleotidase: 114949936, 114953096.
Deoxyuridine => dUMP. ATP + Deoxyuridine <=> ADP + dUMP (R02099, EC 2.7.1.21). Catalysed by thymidine kinase: 114948830, 114958266, 114977743, 122965065.
dCMP => Deoxycytidine. dCMP + H2O <=> Deoxycytidine + Orthophosphate (R01664, EC 3.1.3.5, 3.1.3.89). Catalysed by 5'-nucleotidase: 114955557, 114956311; 5'-deoxynucleotidase: 114951275, 122956968; 5'-nucleotidase: 114949936, 114953096.
dCMP <=> dCDP. ATP + dCMP <=> ADP + dCDP (R01665, EC 2.7.4.14). Catalysed by UMP-CMP kinase: 114948003.
Deoxycytidine => Deoxyuridine. Deoxycytidine + H2O <=> Deoxyuridine + Ammonia (R02485, EC 3.5.4.5). Catalysed by cytidine deaminase: 114948115, 114950981, 122958710.
dTMP => Thymidine. dTMP + H2O <=> Thymidine + Orthophosphate (R01569, EC 3.1.3.5, 3.1.3.89). Catalysed by 5'-nucleotidase: 114955557, 114956311; 5'-deoxynucleotidase: 114951275, 122956968; 5'-nucleotidase: 114949936, 114953096.
Thymidine => dTMP. ATP + Thymidine <=> ADP + dTMP (R01567, EC 2.7.1.21). Catalysed by thymidine kinase: 114948830, 114958266, 114977743, 122965065.
Thymidine <=> Thymine. Thymidine + Orthophosphate <=> Thymine + 2-Deoxy-D-ribose 1-phosphate (R01570, EC 2.4.2.4). Catalysed by thymidine phosphorylase: 114962489, 122956881.
dTDP => dTMP. dTDP + H2O <=> dTMP + Orthophosphate (R02092, EC 3.6.1.5). Catalysed by apyrase: 114969897, 114969898, 114976634.
dTTP => dTDP. dTTP + H2O <=> dTDP + Orthophosphate (R02095, EC 3.6.1.5). Catalysed by apyrase: 114969897, 114969898, 114976634.
dTTP => dTMP. dTTP + H2O <=> dTMP + Diphosphate (R11323, EC 3.6.1.9). Catalysed by ectonucleotide pyrophosphatase/phosphodiesterase family member 1/3: 114952900.
Adenosine <=> AMP. ATP + Adenosine <=> ADP + AMP (R00185, EC 2.7.1.20). Catalysed by adenosine kinase: 114976571.
Adenosine <=> Adenine. Adenosine + Orthophosphate <=> Adenine + alpha-D-Ribose 1-phosphate (R01561, EC 2.4.2.1). Catalysed by purine-nucleoside phosphorylase: 114962127; purine-nucleoside/S-methyl-5'-thioadenosine phosphorylase / adenosine deaminase: 114960329.
Xanthine => Xanthosine 5'-phosphate. Xanthosine 5'-phosphate + Diphosphate <=> Xanthine + 5-Phospho-alpha-D-ribose 1-diphosphate (R02142, EC 2.4.2.8). Catalysed by hypoxanthine phosphoribosyltransferase: 114971450.
Xanthosine 5'-phosphate => Xanthosine. Xanthosine 5'-phosphate + H2O <=> Xanthosine + Orthophosphate (R02719, EC 3.1.3.5). Catalysed by 5'-nucleotidase: 114955557, 114956311; 5'-nucleotidase: 114949936, 114953096.
Xanthosine <=> Xanthine. Xanthosine + Orthophosphate <=> Xanthine + alpha-D-Ribose 1-phosphate (R02297, EC 2.4.2.1). Catalysed by purine-nucleoside phosphorylase: 114962127.
ATP => ADP. ATP + H2O <=> ADP + Orthophosphate (R00086, EC 3.6.1.15, 3.6.1.5). Catalysed by apyrase: 114969897, 114969898, 114976634; nucleoside-triphosphatase: 114955573.
ATP => AMP. ATP + H2O <=> AMP + Diphosphate (R00087, EC 3.6.1.9). Catalysed by ectonucleotide pyrophosphatase/phosphodiesterase family member 1/3: 114952900.
GTP => GDP. GTP + H2O <=> GDP + Orthophosphate (R00335, EC 3.6.1.5). Catalysed by apyrase: 114969897, 114969898, 114976634.
GTP => GMP. GTP + H2O <=> GMP + Diphosphate (R00426, EC 3.6.1.9). Catalysed by ectonucleotide pyrophosphatase/phosphodiesterase family member 1/3: 114952900.
UTP => UDP. UTP + H2O <=> UDP + Orthophosphate (R00159, EC 3.6.1.5). Catalysed by apyrase: 114969897, 114969898, 114976634.
UTP => UMP. UTP + H2O <=> UMP + Diphosphate (R00662, EC 3.6.1.9). Catalysed by ectonucleotide pyrophosphatase/phosphodiesterase family member 1/3: 114952900.
CTP => CMP. CTP + H2O <=> CMP + Diphosphate (R00515, EC 3.6.1.9). Catalysed by ectonucleotide pyrophosphatase/phosphodiesterase family member 1/3: 114952900.
CTP => CDP. CTP + H2O <=> CDP + Orthophosphate (R00569, EC 3.6.1.5). Catalysed by apyrase: 114969897, 114969898, 114976634.
XTP => Xanthosine 5'-phosphate. XTP + H2O <=> Xanthosine 5'-phosphate + Diphosphate (R02720, EC 3.6.1.66). Catalysed by XTP/dITP diphosphohydrolase: 114969150.
dIDP <=> dITP. ATP + dIDP <=> ADP + dITP (R03530, EC 2.7.4.6). Catalysed by nucleoside-diphosphate kinase: 114953545, 114957918, 114960342; adenylate/nucleoside-diphosphate kinase: 114959684.
dITP => 2'-Deoxyinosine 5'-phosphate. dITP + H2O <=> 2'-Deoxyinosine 5'-phosphate + Diphosphate (R03531, EC 3.6.1.66). Catalysed by XTP/dITP diphosphohydrolase: 114969150.
2'-Deoxyinosine 5'-phosphate => Deoxyinosine. 2'-Deoxyinosine 5'-phosphate + H2O <=> Deoxyinosine + Orthophosphate (R12958, EC 3.1.3.5, 3.1.3.89). Catalysed by 5'-nucleotidase: 114955557, 114956311; 5'-deoxynucleotidase: 114951275, 122956968; 5'-nucleotidase: 114949936, 114953096.
Deoxyinosine <=> Hypoxanthine. Deoxyinosine + Orthophosphate <=> Hypoxanthine + 2-Deoxy-D-ribose 1-phosphate (R02748, EC 2.4.2.1). Catalysed by purine-nucleoside phosphorylase: 114962127.
dIDP => 2'-Deoxyinosine 5'-phosphate. dIDP + H2O <=> 2'-Deoxyinosine 5'-phosphate + Orthophosphate (R10235, EC 3.6.1.64). Catalysed by U8 snoRNA-decapping enzyme: 114976049.
ITP => IDP. ITP + H2O <=> IDP + Orthophosphate (R00719, EC 3.6.1.5). Catalysed by apyrase: 114969897, 114969898, 114976634.
IDP <=> ITP. ATP + IDP <=> ADP + ITP (R00722, EC 2.7.4.6). Catalysed by nucleoside-diphosphate kinase: 114953545, 114957918, 114960342; adenylate/nucleoside-diphosphate kinase: 114959684.
IDP => IMP. IDP + H2O <=> IMP + Orthophosphate (R00961, EC 3.6.1.5, 3.6.1.6, 3.6.1.64). Catalysed by apyrase: 114969897, 114969898, 114976634; ectonucleoside triphosphate diphosphohydrolase 5/6: 114957168; soluble calcium-activated nucleotidase 1: 114969551; ectonucleoside triphosphate diphosphohydrolase 4: 114961104; U8 snoRNA-decapping enzyme: 114976049.
dAMP <=> dADP. ATP + dAMP <=> ADP + dADP (R01547, EC 2.7.4.3). Catalysed by adenylate kinase: 114947491, 114950996, 114968926; adenylate kinase: 114953834; adenylate/nucleoside-diphosphate kinase: 114959684.
dAMP => Deoxyadenosine. dAMP + H2O <=> Deoxyadenosine + Orthophosphate (R02088, EC 3.1.3.5, 3.1.3.89). Catalysed by 5'-nucleotidase: 114955557, 114956311; 5'-deoxynucleotidase: 114951275, 122956968; 5'-nucleotidase: 114949936, 114953096.
Deoxyadenosine => Deoxyinosine. Deoxyadenosine + H2O <=> Deoxyinosine + Ammonia (R02556, EC 3.5.4.4). Catalysed by adenosine deaminase: 114970870.
Deoxyadenosine <=> Adenine. Deoxyadenosine + Orthophosphate <=> Adenine + 2-Deoxy-D-ribose 1-phosphate (R02557, EC 2.4.2.1). Catalysed by purine-nucleoside phosphorylase: 114962127.

Modules complete in this genome:
Adenine ribonucleotide biosynthesis, IMP => ADP,ATP (M00049)
Guanine ribonucleotide biosynthesis, IMP => GDP,GTP (M00050)
Pyrimidine ribonucleotide biosynthesis, UMP => UDP/UTP,CDP/CTP (M00052)
Deoxyribonucleotide biosynthesis, ADP/GDP/CDP/UDP => dATP/dGTP/dCTP/dUTP (M00053)
Pyrimidine deoxyribonucleotide biosynthesis, UDP => dTTP (M00938)
Guanine ribonucleotide degradation, GMP => Urate (M00959)
Adenine ribonucleotide degradation, AMP => Urate (M00958)
